A KEGG organism pathway
Organism: Elizabethkingia sp. JS20170427COW (Prokaryotes > Bacteria > Bacteroidota > Elizabethkingia)
Genes are placed on KEGG's reference pathway by orthology. The organism may not use every step.

## Reactions
  3-Oxo-OPC8-CoA => OPC6-CoA. OPC6-CoA + Acetyl-CoA <=> CoA + 3-Oxo-OPC8-CoA (R07891, EC 2.3.1.16). Catalysed by acetyl-CoA acyltransferase: FGE20_00675.
  3-Oxo-OPC6-CoA => OPC4-CoA. OPC4-CoA + Acetyl-CoA <=> CoA + 3-Oxo-OPC6-CoA (R07895, EC 2.3.1.16). Catalysed by acetyl-CoA acyltransferase: FGE20_00675.
  3-Oxo-OPC4-CoA => (+)-7-Isojasmonic acid CoA. (+)-7-Isojasmonic acid CoA + Acetyl-CoA <=> CoA + 3-Oxo-OPC4-CoA (R07899, EC 2.3.1.16). Catalysed by acetyl-CoA acyltransferase: FGE20_00675.

Name of this pathway: alpha-Linolenic acid metabolism - Elizabethkingia sp. JS20170427COW
KEGG pathway elt00592
Class: Metabolism > Lipid metabolism
